Histidine metabolism in Corynebacterium glutamicum ATCC 13032
Subsystem of iCW773_fyc (ziyuanzu/PYF), a genome-scale metabolic model of Corynebacterium glutamicum ATCC 13032. It holds 10 reactions and 12 genes.
The model file names no subsystems; reactions are grouped by the subsystem or pathway that their identifiers have in BiGG, VMH, KEGG or MetaCyc, so a group may be only a fragment of its pathway.

1. phosphoribosylpyrophosphate synthetase, EC 2.7.6.1
   ATP + alpha_D_Ribose 5-phosphate -> AMP + H+ + 5-Phospho-alpha_D_ribose 1_Diphosphate  (cytosol)
   Genes: cg1075

2. ATP phosphoribosyltransferase, EC 2.4.2.17
   ATP + 5-Phospho-alpha_D_ribose 1_Diphosphate -> Diphosphate + 1-(5-Phosphoribosyl)-ATP  (cytosol)
   Genes: cg1698

3. phosphoribosyL_ATP pyrophosphatase, EC 3.6.1.31
   H2O + 1-(5-Phosphoribosyl)-ATP -> H+ + Diphosphate + 1-(5-Phosphoribosyl)-AMP  (cytosol)
   Genes: cg1699

4. phosphoribosyL_AMP cyclohydrolase, EC 3.5.4.19
   H2O + 1-(5-Phosphoribosyl)-AMP -> 1-(5-Phosphoribosyl)-5-[(5-phosphoribosylamino)methylideneamino]imidazole-4-carboxamide  (cytosol)
   Genes: cg2296

5. 1-(5-phosphoribosyl)-5-[(5-phosphoribosylamino)methylideneamino)imidazole-4-carboxamide isomerase, EC 5.3.1.16
   1-(5-Phosphoribosyl)-5-[(5-phosphoribosylamino)methylideneamino]imidazole-4-carboxamide -> 5-[(5-phospho-1_Deoxyribulos-1-ylamino)methylideneamino]-1-(5-phosphoribosyl)imidazole-4-carboxamide  (cytosol)
   Genes: cg2299

6. Imidazole-glyceroL_3-phosphate synthase, EC 2.4.2.-, 4.1.3.-, 4.3.2.
   L_Glutamine + 5-[(5-phospho-1_Deoxyribulos-1-ylamino)methylideneamino]-1-(5-phosphoribosyl)imidazole-4-carboxamide -> 5-Amino-1-(5-Phospho D ribosyl)imidazole-4-carboxamide + D_erythro-1-(ImidazoL_4-yl)glycerol 3-phosphate + L_Glutamate + H+  (cytosol)
   Genes: cg2297 and cg2300

7. imidazoleglyceroL_phosphate dehydratase, EC 4.2.1.19
   D_erythro-1-(ImidazoL_4-yl)glycerol 3-phosphate -> H2O + 3-(ImidazoL_4-yl)-2-oxopropyl phosphate  (cytosol)
   Genes: cg2303

8. histidinoL_phosphate transaminase, EC 2.6.1.9
   L_Glutamate + 3-(ImidazoL_4-yl)-2-oxopropyl phosphate -> 2-Oxoglutarate + L_Histidinol phosphate  (cytosol)
   Genes: cg0267 or cg2304

9. histidinoL_phosphatase, EC 3.1.3.15
   H2O + L_Histidinol phosphate -> L_Histidinol + Phosphate  (cytosol)
   Genes: cg0910

10. histidinol dehydrogenase, EC 1.1.1.23
   H2O + L_Histidinol + 2 NAD+ -> 3 H+ + L_Histidine + 2 NADH  (cytosol)
   Genes: cg2305